Pentose phosphate pathway in Neisseria gonorrhoeae FA 1090
Subsystem of KBase model GCF_000006845.1, a genome-scale metabolic model of Neisseria gonorrhoeae FA 1090. It holds 11 reactions and 11 genes.
The model file names no subsystems; reactions are grouped by the subsystem or pathway that their identifiers have in BiGG, VMH, KEGG or MetaCyc, so a group may be only a fragment of its pathway.

- ATP + GLCN ⇌ ADP + H+ + 6-Phospho-D-gluconate in the cytosol. ATP:D-Gluconate 6-phosphotransferase (EC 2.7.1.12), encoded by NGO2076.
- 6-Phospho-D-gluconate → H2O + 2-Keto-3-deoxy-6-phosphogluconate in the cytosol. 6-Phospho-D-gluconate hydro-lyase(2-dehydro-3-deoxy-6-phospho-D-gluconate-forming) (EC 4.2.1.12), encoded by NGO0714.
- 2-Keto-3-deoxy-6-phosphogluconate ⇌ Pyruvate + Glyceraldehyde3-phosphate in the cytosol. 2-dehydro-3-deoxy-D-gluconate-6-phosphate D-glyceraldehyde-3-phosphate-lyase (EC 4.1.2.-, 4.1.2.14), encoded by NGO0713.
- Glyceraldehyde3-phosphate + Sedoheptulose7-phosphate ⇌ D-fructose-6-phosphate + D-Erythrose4-phosphate in the cytosol. sedoheptulose-7-phosphate:D-glyceraldehyde-3-phosphate glyceronetransferase (EC 2.2.1.2), encoded by NGO1610.
- Glyceraldehyde3-phosphate + Sedoheptulose7-phosphate ⇌ ribose-5-phosphate + D-Xylulose5-phosphate in the cytosol. Sedoheptulose-7-phosphate:D-glyceraldehyde-3-phosphate glycolaldehyde transferase (EC 2.2.1.1), encoded by NGO1028.
- ribose-5-phosphate ⇌ D-Ribulose5-phosphate in the cytosol. D-ribose-5-phosphate aldose-ketose-isomerase (EC 5.3.1.6), encoded by NGO0970.
- D-Ribulose5-phosphate ⇌ D-Xylulose5-phosphate in the cytosol. D-Ribulose-5-phosphate 3-epimerase (EC 5.1.3.1), encoded by NGO0758.
- ATP + ribose-5-phosphate ⇌ AMP + H+ + PRPP in the cytosol. ATP:D-ribose-5-phosphate diphosphotransferase (EC 2.7.6.1), encoded by NGO0441.
- NADP + 6-Phospho-D-gluconate → NADPH + CO2 + D-Ribulose5-phosphate in the cytosol. 6-Phospho-D-gluconate:NADP+ 2-oxidoreductase (decarboxylating) (EC 1.1.1.351, 1.1.1.44), encoded by NGO1914.
- NADP + beta-D-Glucose 6-phosphate ⇌ NADPH + H+ + 6-phospho-D-glucono-1-5-lactone in the cytosol. beta-D-Glucose-6-phosphate:NADP+ 1-oxoreductase (EC 1.1.1.49), encoded by NGO0715.
- H2O + 6-phospho-D-glucono-1-5-lactone → H+ + 6-Phospho-D-gluconate in the cytosol. 6-Phospho-D-glucono-1,5-lactone lactonohydrolase (EC 3.1.1.31), encoded by NGO0716.

Genes: NGO0713, NGO0970, NGO0714, NGO0758, NGO0716, NGO1610, NGO0441, NGO1914, NGO1028, NGO2076, NGO0715